Cardiolipin Biosynthesis CL(11:0/19:0/a-21:0/a-21:0) (SMP0185429)

Organism: Homo sapiens
Category: Metabolite Pathway / Metabolic

Description:
Cardiolipin (CL) is an important component of the inner mitochondrial membrane where it constitutes about 20% of the total lipid composition. It is essential for the optimal function of numerous enzymes that are involved in mitochondrial energy metabolism (Wikipedia). Cardiolipin biosynthesis occurs mainly in the mitochondria, but there also exists an alternative synthesis route for CDP-diacylglycerol that takes place in the endoplasmic reticulum. This second route may supplement this pathway. All membrane-localized enzymes are coloured dark green in the image. First, dihydroxyacetone phosphate (or glycerone phosphate) from glycolysis is used by the cytosolic enzyme glycerol-3-phosphate dehydrogenase [NAD(+)] to synthesize sn-glycerol 3-phosphate. Second, the mitochondrial outer membrane enzyme glycerol-3-phosphate acyltransferase esterifies an acyl-group to the sn-1 position of sn-glycerol 3-phosphate to form 1-acyl-sn-glycerol 3-phosphate (lysophosphatidic acid or LPA). Third, the enzyme 1-acyl-sn-glycerol-3-phosphate acyltransferase converts LPA into phosphatidic acid (PA or 1,2-diacyl-sn-glycerol 3-phosphate) by esterifying an acyl-group to the sn-2 position of the glycerol backbone. PA is then transferred to the inner mitochondrial membrane to continue cardiolipin synthesis. Fourth, magnesium-dependent phosphatidate cytidylyltransferase catalyzes the conversion of PA into CDP-diacylglycerol. Fifth, CDP-diacylglycerol--glycerol-3-phosphate 3-phosphatidyltransferase synthesizes phosphatidylglycerophosphate (PGP). Sixth, phosphatidylglycerophosphatase and protein-tyrosine phosphatase dephosphorylates PGP to form phosphatidylglycerol (PG). Last, cardiolipin synthase catalyzes the synthesis of cardiolipin by transferring a phosphatidyl group from a second CDP-diacylglycerol to PG. It requires a divalent metal cation cofactor.

Reactions among these elements:
1. Dihydroxyacetone phosphate + NADH => Glycerol 3-phosphate + NAD; catalysed by Glycerol-3-phosphate dehydrogenase [NAD(+)], cytoplasmic (GPD1)

Proteins:
Glycerol-3-phosphate dehydrogenase [NAD(+)], cytoplasmic (GPD1, P21695); 1-Acyl-sn-glycerol-3-phosphate acyltransferase epsilon (AGPAT5, Q9NUQ2); Phosphatidate cytidylyltransferase 2 (CDS2, O95674); CDP-diacylglycerol--glycerol-3-phosphate 3-phosphatidyltransferase, mitochondrial (PGS1, Q32NB8); Phosphatidylglycerophosphatase and protein-tyrosine phosphatase 1 (PTPMT1, Q8WUK0); Cardiolipin synthase (CRLS1, Q9UJA2); Glycerol-3-phosphate acyltransferase

Genes in the diagram:
GPAM

Metabolites:
CDP-DG(a-21:0/a-21:0); Coenzyme A; Cytidine monophosphate; Cytidine triphosphate; Dihydroxyacetone phosphate; Glycerol 3-phosphate; Hydrogen Ion; NAD; NADH; Nonadecanoyl-CoA; PG(16:0/16:0); Phosphate; Pyrophosphate; Undecanoyl-CoA; Water

References:
PMID 16678169, PMID 21173190, PMID 22409430, PMID 16460752, PMID 24549054, PMID 7772607, PMID 14702039, PMID 17974005